Cardiolipin Biosynthesis CL(13:0/i-13:0/i-19:0/i-24:0) (SMP0197357)

Organism: Homo sapiens
Category: Metabolite Pathway / Metabolic

Summary:
Cardiolipin (CL) is an important component of the inner mitochondrial membrane where it constitutes about 20% of the total lipid composition. It is essential for the optimal function of numerous enzymes that are involved in mitochondrial energy metabolism (Wikipedia). Cardiolipin biosynthesis occurs mainly in the mitochondria, but there also exists an alternative synthesis route for CDP-diacylglycerol that takes place in the endoplasmic reticulum. This second route may supplement this pathway. All membrane-localized enzymes are coloured dark green in the image. First, dihydroxyacetone phosphate (or glycerone phosphate) from glycolysis is used by the cytosolic enzyme glycerol-3-phosphate dehydrogenase [NAD(+)] to synthesize sn-glycerol 3-phosphate. Second, the mitochondrial outer membrane enzyme glycerol-3-phosphate acyltransferase esterifies an acyl-group to the sn-1 position of sn-glycerol 3-phosphate to form 1-acyl-sn-glycerol 3-phosphate (lysophosphatidic acid or LPA). Third, the enzyme 1-acyl-sn-glycerol-3-phosphate acyltransferase converts LPA into phosphatidic acid (PA or 1,2-diacyl-sn-glycerol 3-phosphate) by esterifying an acyl-group to the sn-2 position of the glycerol backbone. PA is then transferred to the inner mitochondrial membrane to continue cardiolipin synthesis. Fourth, magnesium-dependent phosphatidate cytidylyltransferase catalyzes the conversion of PA into CDP-diacylglycerol. Fifth, CDP-diacylglycerol--glycerol-3-phosphate 3-phosphatidyltransferase synthesizes phosphatidylglycerophosphate (PGP). Sixth, phosphatidylglycerophosphatase and protein-tyrosine phosphatase dephosphorylates PGP to form phosphatidylglycerol (PG). Last, cardiolipin synthase catalyzes the synthesis of cardiolipin by transferring a phosphatidyl group from a second CDP-diacylglycerol to PG. It requires a divalent metal cation cofactor.

Reactions among these elements:
1. Dihydroxyacetone phosphate + NADH => Glycerol 3-phosphate + NAD; catalysed by Glycerol-3-phosphate dehydrogenase [NAD(+)], cytoplasmic (GPD1)

Proteins:
Glycerol-3-phosphate dehydrogenase [NAD(+)], cytoplasmic (GPD1, P21695); 1-Acyl-sn-glycerol-3-phosphate acyltransferase epsilon (AGPAT5, Q9NUQ2); Phosphatidate cytidylyltransferase 2 (CDS2, O95674); CDP-diacylglycerol--glycerol-3-phosphate 3-phosphatidyltransferase, mitochondrial (PGS1, Q32NB8); Phosphatidylglycerophosphatase and protein-tyrosine phosphatase 1 (PTPMT1, Q8WUK0); Cardiolipin synthase (CRLS1, Q9UJA2); Glycerol-3-phosphate acyltransferase

Genes in the diagram:
GPAM

Metabolites:
CDP-DG(i-19:0/i-24:0); Coenzyme A; Cytidine monophosphate; Cytidine triphosphate; Dihydroxyacetone phosphate; Glycerol 3-phosphate; Hydrogen Ion; Isotridecanoyl-CoA; NAD; NADH; PG(16:0/16:0); Phosphate; Pyrophosphate; Tridecanoyl-CoA; Water

References:
PMID 16678169, PMID 21173190, PMID 22409430, PMID 16460752, PMID 24549054, PMID 7772607, PMID 14702039, PMID 17974005